Biosynthesis of secondary metabolites - Anopheles maculipalpis (part 1 of 2)
KEGG pathway amap01110
Organism: Anopheles maculipalpis (Eukaryotes > Animals > Insects > Diptera)
Genes are placed on KEGG's reference pathway by orthology. The organism may not use every step.
Only part of this genome's gene assignments is listed here.
Class: Pathway map

Heme biosynthesis, animals and fungi, glycine => heme (module M00868, complete in this genome):
Step 1: Glycine <=> 5-Aminolevulinate. Succinyl-CoA + Glycine <=> 5-Aminolevulinate + CoA + CO2 (R00830, EC 2.3.1.37). Catalysed by 5-aminolevulinate synthase: Alas (126558207).
Step 2: 5-Aminolevulinate <=> Porphobilinogen. 2 5-Aminolevulinate <=> Porphobilinogen + 2 H2O (R00036, EC 4.2.1.24). Catalysed by porphobilinogen synthase: 126556201.
Step 3: Porphobilinogen <=> Hydroxymethylbilane. 4 Porphobilinogen + H2O <=> Hydroxymethylbilane + 4 Ammonia (R00084, EC 2.5.1.61). Catalysed by hydroxymethylbilane synthase: l(3)02640 (126568015).
Step 4: Hydroxymethylbilane <=> Uroporphyrinogen III. Hydroxymethylbilane <=> Uroporphyrinogen III + H2O (R03165, EC 4.2.1.75). Catalysed by uroporphyrinogen-III synthase: 126565259.
Step 5: Uroporphyrinogen III <=> Coproporphyrinogen III. Uroporphyrinogen III <=> Coproporphyrinogen III + 4 CO2 (R03197, EC 4.1.1.37). Catalysed by uroporphyrinogen decarboxylase: Urod (126556189).
Step 6: Coproporphyrinogen III <=> Protoporphyrinogen IX. Coproporphyrinogen III + Oxygen <=> Protoporphyrinogen IX + 2 CO2 + 2 H2O (R03220, EC 1.3.3.3). Catalysed by coproporphyrinogen III oxidase: Coprox (126562408).
Step 7: Protoporphyrinogen IX <=> Protoporphyrin. Protoporphyrinogen IX + 3 Oxygen <=> Protoporphyrin + 3 Hydrogen peroxide (R03222, EC 1.3.3.4). Catalysed by protoporphyrinogen/coproporphyrinogen III oxidase: Ppox (126557901).
Step 8: Protoporphyrin <=> Heme. Protoporphyrin + Fe2+ <=> Heme + 2 H+ (R00310, EC 4.98.1.1). Catalysed by protoporphyrin/coproporphyrin ferrochelatase: FeCH (126558282).

C5 isoprenoid biosynthesis, mevalonate pathway (module M00095, complete in this genome):
Step 1: Acetyl-CoA <=> Acetoacetyl-CoA. 2 Acetyl-CoA <=> CoA + Acetoacetyl-CoA (R00238, EC 2.3.1.16, 2.3.1.9). Catalysed by acetyl-CoA C-acetyltransferase: Acat2 (126558235), Acat1 (126567451); acetyl-CoA acyltransferase 2: yip2 (126562402); acetyl-CoA acyltransferase: Mtpbeta (126556092).
Step 2: Acetoacetyl-CoA + Acetyl-CoA <=> (S)-3-Hydroxy-3-methylglutaryl-CoA. (S)-3-Hydroxy-3-methylglutaryl-CoA + CoA <=> Acetyl-CoA + H2O + Acetoacetyl-CoA (R01978, EC 2.3.3.10). Catalysed by hydroxymethylglutaryl-CoA synthase: 126562195.
Step 3: (S)-3-Hydroxy-3-methylglutaryl-CoA <=> (R)-Mevalonate. (R)-Mevalonate + CoA + 2 NADP+ <=> (S)-3-Hydroxy-3-methylglutaryl-CoA + 2 NADPH + 2 H+ (R02082, EC 1.1.1.34). Catalysed by hydroxymethylglutaryl-CoA reductase (NADPH): Hmgcr (126557007).
Step 4: (R)-Mevalonate <=> (R)-5-Phosphomevalonate. ATP + (R)-Mevalonate <=> ADP + (R)-5-Phosphomevalonate (R02245, EC 2.7.1.36). Catalysed by mevalonate kinase: 126564784.
Step 5: (R)-5-Phosphomevalonate <=> (R)-5-Diphosphomevalonate. ATP + (R)-5-Phosphomevalonate <=> ADP + (R)-5-Diphosphomevalonate (R03245, EC 2.7.4.2). Catalysed by phosphomevalonate kinase: 126561766.
Step 6: (R)-5-Diphosphomevalonate <=> Isopentenyl diphosphate. ATP + (R)-5-Diphosphomevalonate <=> ADP + Orthophosphate + Isopentenyl diphosphate + CO2 (R01121, EC 4.1.1.33). Catalysed by diphosphomevalonate decarboxylase: Mvd (126558301).
Step 7: Isopentenyl diphosphate <=> Dimethylallyl diphosphate (R01123, EC 5.3.3.2). Catalysed by isopentenyl-diphosphate Delta-isomerase: Idi (126558904).

C10-C20 isoprenoid biosynthesis, non-plant eukaryotes (module M00367, complete in this genome):
Step 1: Dimethylallyl diphosphate + Isopentenyl diphosphate <=> Geranyl diphosphate. Dimethylallyl diphosphate + Isopentenyl diphosphate <=> Diphosphate + Geranyl diphosphate (R01658, EC 2.5.1.1). Catalysed by farnesyl diphosphate synthase: Fpps (126562288); geranylgeranyl diphosphate synthase, type III: qm (126562624).
Step 2: Geranyl diphosphate + Isopentenyl diphosphate <=> trans,trans-Farnesyl diphosphate. Geranyl diphosphate + Isopentenyl diphosphate <=> Diphosphate + trans,trans-Farnesyl diphosphate (R02003, EC 2.5.1.10). Catalysed by farnesyl diphosphate synthase: Fpps; geranylgeranyl diphosphate synthase, type III: qm.
Step 3: trans,trans-Farnesyl diphosphate + Isopentenyl diphosphate <=> Geranylgeranyl diphosphate. trans,trans-Farnesyl diphosphate + Isopentenyl diphosphate <=> Diphosphate + Geranylgeranyl diphosphate (R02061, EC 2.5.1.29). Catalysed by geranylgeranyl diphosphate synthase, type III: qm.

Photorespiration (module M00532, partly present):
Step 1: D-Ribulose 1,5-bisphosphate <=> 2-Phosphoglycolate + 3-Phospho-D-glycerate. Reaction R03140.
Step 2: 2-Phosphoglycolate <=> Glycolate. 2-Phosphoglycolate + H2O <=> Glycolate + Orthophosphate (R01334, EC 3.1.3.18). Catalysed by phosphoglycolate phosphatase: 126556214.
Step 3: Glycolate + Oxygen <=> Glyoxylate + Hydrogen peroxide (R00475, EC 1.1.3.15). Catalysed by (S)-2-hydroxy-acid oxidase: Hao (126556176), 126567360.
Step 4: Hydrogen peroxide <=> Oxygen. 2 Hydrogen peroxide <=> Oxygen + 2 H2O (R00009, EC 1.11.1.6). Catalysed by catalase: 126562091.
Step 5: From the product of step 3: Glyoxylate + L-Glutamate <=> 2-Oxoglutarate + Glycine. Glycine + 2-Oxoglutarate <=> Glyoxylate + L-Glutamate (R00372, EC 2.6.1.44). Catalysed by alanine-glyoxylate transaminase / (R)-3-amino-2-methylpropionate-pyruvate transaminase: 126568174; alanine-glyoxylate transaminase / serine-glyoxylate transaminase / serine-pyruvate transaminase: 126558231, Agxt (126558233).
Alternative to step 5: Glyoxylate => Glycine. L-Alanine + Glyoxylate <=> Pyruvate + Glycine (R00369, EC 2.6.1.44). Catalysed by alanine-glyoxylate transaminase / (R)-3-amino-2-methylpropionate-pyruvate transaminase: 126568174; alanine-glyoxylate transaminase / serine-glyoxylate transaminase / serine-pyruvate transaminase: 126558231, Agxt.
Step 6: Glycine <=> L-Serine. 5,10-Methylenetetrahydrofolate + Glycine + H2O <=> Tetrahydrofolate + L-Serine (R00945, EC 2.1.2.1). Catalysed by glycine hydroxymethyltransferase: Shmt (126556993).
Step 7: L-Serine + Glyoxylate <=> Hydroxypyruvate + Glycine (R00588, EC 2.6.1.45). Catalysed by alanine-glyoxylate transaminase / serine-glyoxylate transaminase / serine-pyruvate transaminase: 126558231, Agxt.
Step 8: Hydroxypyruvate <=> D-Glycerate. D-Glycerate + NAD+ <=> Hydroxypyruvate + NADH + H+ (R01388, EC 1.1.1.81). Catalysed by glyoxylate/hydroxypyruvate reductase: 126558344, 126560389, 126564954, 126565148. Alternatively: D-Glycerate + NADP+ <=> Hydroxypyruvate + NADPH + H+ (R01392, EC 1.1.1.79, 1.1.1.81). Catalysed by glyoxylate/hydroxypyruvate reductase: 126558344, 126560389, 126564954, 126565148.
Step 9: D-Glycerate <=> 3-Phospho-D-glycerate. Reaction R01514.
Step 10: From the product of step 7: Glycine <=> Ammonia. Glycine + Tetrahydrofolate + NAD+ <=> 5,10-Methylenetetrahydrofolate + Ammonia + CO2 + NADH + H+ (R01221, EC 1.4.1.27). Catalysed by glycine cleavage system P protein (glycine dehydrogenase): 126556924; dihydrolipoyl dehydrogenase: 126568145; glycine cleavage system T protein (aminomethyltransferase): 126558155; glycine cleavage system H protein: ppl (126563179).

Glyoxylate cycle (module M00012, partly present):
Step 1: Acetyl-CoA + Oxaloacetate <=> Citrate. Citrate + CoA <=> Acetyl-CoA + H2O + Oxaloacetate (R00351, EC 2.3.3.1). Catalysed by citrate synthase: kdn (126568195).
Step 2: Citrate <=> cis-Aconitate. Citrate <=> cis-Aconitate + H2O (R01325, EC 4.2.1.3). Catalysed by aconitate hydratase: 126561579, 126564142.
Step 3: cis-Aconitate <=> Isocitrate. Isocitrate <=> cis-Aconitate + H2O (R01900, EC 4.2.1.3). Catalysed by aconitate hydratase: 126561579, 126564142.
Step 4: Isocitrate <=> Glyoxylate. Reaction R00479.
Step 5: Acetyl-CoA + Glyoxylate => (S)-Malate. Reaction R00472 or R00473 then R10612.
Step 6: (S)-Malate <=> Oxaloacetate. (S)-Malate + NAD+ <=> Oxaloacetate + NADH + H+ (R00342, EC 1.1.1.37). Catalysed by malate dehydrogenase: Mdh1 (126565006); malate dehydrogenase: Mdh2 (126558498).

Ornithine-ammonia cycle (module M00978, partly present):
Step 1: Ammonia <=> L-Glutamine. ATP + L-Glutamate + Ammonia <=> ADP + Orthophosphate + L-Glutamine (R00253, EC 6.3.1.2). Catalysed by glutamine synthetase: Gs2 (126558367), Gs1 (126564794).
Step 2: L-Glutamine <=> Carbamoyl phosphate. 2 ATP + L-Glutamine + HCO3- + H2O <=> 2 ADP + Orthophosphate + L-Glutamate + Carbamoyl phosphate (R00575, EC 6.3.5.5). Catalysed by carbamoyl-phosphate synthase / aspartate carbamoyltransferase / dihydroorotase: rudimentary (126560329).
Step 3: Carbamoyl phosphate <=> L-Citrulline. Reaction R01398.
Step 4: L-Citrulline <=> N-(L-Arginino)succinate. ATP + L-Citrulline + L-Aspartate <=> AMP + Diphosphate + N-(L-Arginino)succinate (R01954, EC 6.3.4.5). Catalysed by argininosuccinate synthase: Ass (126558108).
Step 5: N-(L-Arginino)succinate <=> L-Arginine. N-(L-Arginino)succinate <=> Fumarate + L-Arginine (R01086, EC 4.3.2.1). Catalysed by argininosuccinate lyase: Argl (126565197).
Step 6: L-Arginine <=> CO2 + Ammonia. Reaction R13308.

Further reactions:
4,4-Dimethyl-5alpha-cholesta-8,14,24-trien-3beta-ol <=> 14-Demethyllanosterol. 14-Demethyllanosterol + NADP+ <=> 4,4-Dimethyl-5alpha-cholesta-8,14,24-trien-3beta-ol + NADPH + H+ (R05639, EC 1.3.1.70). Catalysed by Delta14-sterol reductase (lamin-B receptor): LBR (126557294).
OPC8-CoA <=> trans-2-Enoyl-OPC8-CoA. OPC8-CoA + FAD <=> trans-2-Enoyl-OPC8-CoA + FADH2 (R07888, EC 1.3.3.6). Catalysed by acyl-CoA oxidase: 126555988, 126556504, Acox3 (126564136), 126564226, 126567954.
OPC6-CoA <=> trans-2-Enoyl-OPC6-CoA. OPC6-CoA + FAD <=> trans-2-Enoyl-OPC6-CoA + FADH2 (R07892, EC 1.3.3.6). Catalysed by acyl-CoA oxidase: 126555988, 126556504, Acox3, 126564226, 126567954.
OPC4-CoA <=> trans-2-Enoyl-OPC4-CoA. OPC4-CoA + FAD <=> trans-2-Enoyl-OPC4-CoA + FADH2 (R07896, EC 1.3.3.6). Catalysed by acyl-CoA oxidase: 126555988, 126556504, Acox3, 126564226, 126567954.
4-Coumarate <=> p-Coumaroyl-CoA. ATP + 4-Coumarate + CoA <=> AMP + Diphosphate + p-Coumaroyl-CoA (R01616, EC 6.2.1.12). Catalysed by 4-coumarate--CoA ligase: 126556819, 126556880, pdgy (126557500), 126557646, 126557657, 126557659, 126557680, 126557681, 126560609, 126563915, 126565856.
3-Methyl-2-oxobutanoic acid <=> L-Valine. L-Valine + 2-Oxoglutarate <=> 3-Methyl-2-oxobutanoic acid + L-Glutamate (R01214, EC 2.6.1.42). Catalysed by branched-chain amino acid aminotransferase: Bcat (126557810).
(S)-3-Methyl-2-oxopentanoic acid <=> L-Isoleucine. L-Isoleucine + 2-Oxoglutarate <=> (S)-3-Methyl-2-oxopentanoic acid + L-Glutamate (R02199, EC 2.6.1.42). Catalysed by branched-chain amino acid aminotransferase: Bcat.
L-Glutamate <=> L-Glutamyl-tRNA(Glu). tRNA(Glu) + L-Glutamate + ATP <=> L-Glutamyl-tRNA(Glu) + Diphosphate + AMP (R05578, EC 6.1.1.17). Catalysed by glutamyl-tRNA synthetase: GluRS-m (126557656); bifunctional glutamyl/prolyl-tRNA synthetase: GluProRS (126567095).
FMN <=> FAD. ATP + FMN <=> Diphosphate + FAD (R00161, EC 2.7.7.2). Catalysed by FAD synthetase: 126559076.
4-Hydroxybenzoate + all-trans-Polyprenyl diphosphate <=> 4-Hydroxy-3-polyprenylbenzoate. all-trans-Polyprenyl diphosphate + 4-Hydroxybenzoate <=> 4-Hydroxy-3-polyprenylbenzoate + Diphosphate (R05000, EC 2.5.1.39). Catalysed by 4-hydroxybenzoate polyprenyltransferase: Coq2 (126558064).
2-Methoxy-6-all-trans-polyprenyl-1,4-benzoquinol <=> 5-Methoxy-2-methyl-3-(all-trans-polyprenyl)benzene-1,4-diol. S-Adenosyl-L-methionine + 2-Methoxy-6-all-trans-polyprenyl-1,4-benzoquinol <=> S-Adenosyl-L-homocysteine + 5-Methoxy-2-methyl-3-(all-trans-polyprenyl)benzene-1,4-diol (R09737, EC 2.1.1.201). Catalysed by 2-methoxy-6-polyprenyl-1,4-benzoquinol methylase: Coq5 (126556246).
D-Fructose 6-phosphate <=> D-Mannose 6-phosphate. D-Mannose 6-phosphate <=> D-Fructose 6-phosphate (R00772, EC 5.3.1.8). Catalysed by mannose-6-phosphate isomerase: Mpi (126558277).
D-Mannose 6-phosphate <=> D-Mannose 1-phosphate (R01818, EC 5.4.2.8). Catalysed by phosphomannomutase: Pmm2 (126559928).
D-Mannose 1-phosphate <=> GDP-mannose. GTP + D-Mannose 1-phosphate <=> Diphosphate + GDP-mannose (R00885, EC 2.7.7.13). Catalysed by mannose-1-phosphate guanylyltransferase: Gmppb (126558365), Gmppa (126568225).
L-Methionine <=> S-Adenosyl-L-methionine. Orthophosphate + Diphosphate + S-Adenosyl-L-methionine <=> ATP + L-Methionine + H2O (R00177, EC 2.5.1.6). Catalysed by S-adenosylmethionine synthetase: Sam-S (126564793).
L-Tryptophan <=> Tryptamine. L-Tryptophan <=> Tryptamine + CO2 (R00685, EC 4.1.1.105, 4.1.1.28). Catalysed by aromatic-L-amino-acid/L-tryptophan decarboxylase: 126564591.
Amylose <=> Starch (R02110, EC 2.4.1.18). Catalysed by 1,4-alpha-glucan branching enzyme: AGBE (126555980).
L-Aspartate <=> beta-Alanine. L-Aspartate <=> beta-Alanine + CO2 (R00489, EC 4.1.1.11, 4.1.1.15). Catalysed by glutamate decarboxylase: Gad1 (126562070); sulfinoalanine decarboxylase / aspartate 1-decarboxylase: black (126564429), 126567177.
Phenylpyruvate <=> L-Phenylalanine. L-Phenylalanine + 2-Oxoglutarate <=> Phenylpyruvate + L-Glutamate (R00694, EC 2.6.1.1, 2.6.1.5). Catalysed by tyrosine aminotransferase: Tat (126557786); aspartate aminotransferase, cytoplasmic: Got1 (126558194); aspartate aminotransferase, mitochondrial: Got2 (126564720).
trans,trans-Farnesyl diphosphate <=> ditrans,polycis-Polyprenyl diphosphate. trans,trans-Farnesyl diphosphate + n Isopentenyl diphosphate <=> ditrans,polycis-Polyprenyl diphosphate + n Diphosphate (R05556, EC 2.5.1.87). Catalysed by ditrans,polycis-polyprenyl diphosphate synthase: Dhdds (126558538); dehydrodolichyl diphosphate syntase complex subunit NUS1: Tango14 (126559669).
trans,trans-Farnesyl diphosphate <=> all-trans-Decaprenyl diphosphate. trans,trans-Farnesyl diphosphate + 7 Isopentenyl diphosphate <=> all-trans-Decaprenyl diphosphate + 7 Diphosphate (R09249, EC 2.5.1.91). Catalysed by decaprenyl-diphosphate synthase subunit 1: 126557262, 126560100; decaprenyl-diphosphate synthase subunit 2: 126562238, 126562247.
trans,trans-Farnesyl diphosphate <=> S-Farnesyl protein. trans,trans-Farnesyl diphosphate + Protein-cysteine <=> S-Farnesyl protein + Diphosphate (R09844, EC 2.5.1.58). Catalysed by protein farnesyltransferase subunit beta: Fntb (126557961); protein farnesyltransferase/geranylgeranyltransferase type-1 subunit alpha: Fnta (126556195).
S-Farnesyl protein <=> Protein C-terminal S-farnesyl-L-cysteine. S-Farnesyl protein + H2O <=> Protein C-terminal S-farnesyl-L-cysteine + Peptide (R09845, EC 3.4.24.84). Catalysed by STE24 endopeptidase: 126557960; intramembrane prenyl-peptidase: Sras (126558640).
Protein C-terminal S-farnesyl-L-cysteine <=> Protein C-terminal S-farnesyl-L-cysteine methyl ester. S-Adenosyl-L-methionine + Protein C-terminal S-farnesyl-L-cysteine <=> S-Adenosyl-L-homocysteine + Protein C-terminal S-farnesyl-L-cysteine methyl ester (R04496, EC 2.1.1.100). Catalysed by protein-S-isoprenylcysteine O-methyltransferase: ste14 (126558712).
Acyl-carrier protein + Malonyl-CoA <=> Malonyl-[acyl-carrier protein]. Malonyl-CoA + Acyl-carrier protein <=> CoA + Malonyl-[acyl-carrier protein] (R01626, EC 2.3.1.39). Catalysed by [acyl-carrier-protein] S-malonyltransferase: beg (126562415).
Acetyl-CoA + Oxaloacetate <=> Citrate. ATP + Citrate + CoA <=> ADP + Orthophosphate + Acetyl-CoA + Oxaloacetate (R00352, EC 2.3.3.8). Catalysed by ATP citrate (pro-S)-lyase: ATPCL (126563955).
Acetyl-CoA <=> Malonyl-CoA. ATP + Acetyl-CoA + HCO3- <=> ADP + Orthophosphate + Malonyl-CoA (R00742, EC 6.4.1.2). Catalysed by acetyl-CoA carboxylase / biotin carboxylase 1: ACC (126561260).
Acetaldehyde <=> Acetate. Acetaldehyde + NAD+ + H2O <=> Acetate + NADH + H+ (R00710, EC 1.2.1.3). Catalysed by aldehyde dehydrogenase (NAD+): Aldh (126557768), 126557866, 126565151; aldehyde dehydrogenase family 7 member A1: Aldh7A1 (126557019).
Acetate <=> Acetyl-CoA. ATP + Acetate + CoA <=> AMP + Diphosphate + Acetyl-CoA (R00235, EC 6.2.1.1). Catalysed by acetyl-CoA synthetase: AcCoAS (126561803).
Propanoyl-CoA + Acetyl-CoA <=> 2-Methylacetoacetyl-CoA. Propanoyl-CoA + Acetyl-CoA <=> CoA + 2-Methylacetoacetyl-CoA (R00927, EC 2.3.1.16). Catalysed by acetyl-CoA acyltransferase 2: yip2; acetyl-CoA acyltransferase: Mtpbeta.
trans-Cinnamate <=> Cinnamoyl-CoA. ATP + trans-Cinnamate + CoA <=> AMP + Diphosphate + Cinnamoyl-CoA (R02255, EC 6.2.1.12). Catalysed by 4-coumarate--CoA ligase: 126556819, 126556880, pdgy, 126557646, 126557657, 126557659, 126557680, 126557681, 126560609, 126563915, 126565856.
Acetaldehyde <=> Acetate. Acetaldehyde + NADP+ + H2O <=> Acetate + NADPH + H+ (R00711, EC 1.2.1.5). Catalysed by aldehyde dehydrogenase (NAD(P)+): Aldh-III (126561870).
Very-long-chain acyl-CoA + Malonyl-CoA <=> Very-long-chain 3-oxoacyl-CoA. Very-long-chain acyl-CoA + Malonyl-CoA <=> Very-long-chain 3-oxoacyl-CoA + CO2 + CoA (R10825, EC 2.3.1.199). Catalysed by elongation of very long chain fatty acids protein 6: Baldspot (126562656); elongation of very long chain fatty acids protein 1: 126562791; elongation of very long chain fatty acids protein 4: 126556253, 126558810, 126562735, bond (126565199); elongation of very long chain fatty acids protein 7: 126556227, 126556249, 126558407, Elovl7 (126558537), 126559849, 126559940, 126562821, 126565134.
Malonyl-CoA <=> Dodecanoyl-[acyl-carrier protein]. Malonyl-CoA + Acetyl-CoA <=> Dodecanoyl-[acyl-carrier protein] (R11671). Catalysed by [acyl-carrier-protein] S-malonyltransferase: beg.
4-Hydroxybenzoate + all-trans-Nonaprenyl diphosphate <=> 3-Nonaprenyl-4-hydroxybenzoate. all-trans-Nonaprenyl diphosphate + 4-Hydroxybenzoate <=> Diphosphate + 3-Nonaprenyl-4-hydroxybenzoate (R07273, EC 2.5.1.39). Catalysed by 4-hydroxybenzoate polyprenyltransferase: Coq2.
L-Aspartate <=> Oxaloacetate. L-Aspartate + 2-Oxoglutarate <=> Oxaloacetate + L-Glutamate (R00355, EC 2.6.1.1). Catalysed by aspartate aminotransferase, cytoplasmic: Got1; aspartate aminotransferase, mitochondrial: Got2.
Pyruvate <=> Phosphoenolpyruvate. ATP + Pyruvate <=> ADP + Phosphoenolpyruvate (R00200, EC 2.7.1.40). Catalysed by pyruvate kinase: 126557705.
Pyruvate <=> Acetyl-CoA. Pyruvate + CoA + NAD+ <=> Acetyl-CoA + CO2 + NADH + H+ (R00209, EC 1.2.1.104). Catalysed by pyruvate dehydrogenase E1 component subunit alpha: 126558220, 126562347; pyruvate dehydrogenase E1 component subunit beta: Pdhb (126556191); dihydrolipoyl dehydrogenase: 126568145; pyruvate dehydrogenase E2 component (dihydrolipoyllysine-residue acetyltransferase): muc (126564532).
Oxaloacetate <=> Phosphoenolpyruvate. GTP + Oxaloacetate <=> GDP + Phosphoenolpyruvate + CO2 (R00431, EC 4.1.1.32). Catalysed by phosphoenolpyruvate carboxykinase (GTP): Pepck1 (126557364).
Oxaloacetate <=> Phosphoenolpyruvate. ITP + Oxaloacetate <=> IDP + Phosphoenolpyruvate + CO2 (R00726, EC 4.1.1.32). Catalysed by phosphoenolpyruvate carboxykinase (GTP): Pepck1.
Caffeate <=> Caffeoyl-CoA. ATP + Caffeate + CoA <=> AMP + Diphosphate + Caffeoyl-CoA (R01943, EC 6.2.1.12). Catalysed by 4-coumarate--CoA ligase: 126556819, 126556880, pdgy, 126557646, 126557657, 126557659, 126557680, 126557681, 126560609, 126563915, 126565856.
Ferulate <=> Feruloyl-CoA. ATP + Ferulate + CoA <=> AMP + Diphosphate + Feruloyl-CoA (R02194, EC 6.2.1.12). Catalysed by 4-coumarate--CoA ligase: 126556819, 126556880, pdgy, 126557646, 126557657, 126557659, 126557680, 126557681, 126560609, 126563915, 126565856.
Sinapyl alcohol <=> Syringyl lignin (R03919, EC 1.11.1.7). Catalysed by peroxidase: 126556308; peroxiredoxin 6: Prx6a (126560986).
Sinapate <=> Sinapoyl-CoA. ATP + Sinapate + CoA <=> AMP + Diphosphate + Sinapoyl-CoA (R02221, EC 6.2.1.12). Catalysed by 4-coumarate--CoA ligase: 126556819, 126556880, pdgy, 126557646, 126557657, 126557659, 126557680, 126557681, 126560609, 126563915, 126565856.
5-Hydroxyferulic acid <=> 5-Hydroxyferuloyl-CoA. 5-Hydroxyferulic acid + CoA + ATP <=> 5-Hydroxyferuloyl-CoA + AMP + Diphosphate (R06583, EC 6.2.1.12). Catalysed by 4-coumarate--CoA ligase: 126556819, 126556880, pdgy, 126557646, 126557657, 126557659, 126557680, 126557681, 126560609, 126563915, 126565856.
3,4-Dihydroxy-L-phenylalanine <=> Dopamine. 3,4-Dihydroxy-L-phenylalanine <=> Dopamine + CO2 (R02080, EC 4.1.1.28). Catalysed by aromatic-L-amino-acid/L-tryptophan decarboxylase: 126564591.
Dopamine <=> 3,4-Dihydroxyphenylacetaldehyde. Dopamine + H2O + Oxygen <=> 3,4-Dihydroxyphenylacetaldehyde + Ammonia + Hydrogen peroxide (R04300, EC 1.4.3.4). Catalysed by monoamine oxidase: shps (126556064).
L-Tyrosine <=> 3,4-Dihydroxy-L-phenylalanine. L-Tyrosine + Oxygen <=> 3,4-Dihydroxy-L-phenylalanine + H2O (R00731, EC 1.14.18.1). Catalysed by tyrosinase: 126557306, 126561772, 126561779.
L-Tyrosine <=> 3-(4-Hydroxyphenyl)pyruvate. L-Tyrosine + 2-Oxoglutarate <=> 3-(4-Hydroxyphenyl)pyruvate + L-Glutamate (R00734, EC 2.6.1.1, 2.6.1.5). Catalysed by tyrosine aminotransferase: Tat; aspartate aminotransferase, cytoplasmic: Got1; aspartate aminotransferase, mitochondrial: Got2.
L-Tyrosine <=> Tyramine. L-Tyrosine <=> Tyramine + CO2 (R00736, EC 4.1.1.28). Catalysed by aromatic-L-amino-acid/L-tryptophan decarboxylase: 126564591.
Tyramine <=> Dopamine. Tyramine + Oxygen + NADH + H+ <=> Dopamine + NAD+ + H2O (R02383, EC 1.14.18.1). Catalysed by tyrosinase: 126557306, 126561772, 126561779.
L-Tyrosine <=> 3,4-Dihydroxy-L-phenylalanine. L-Tyrosine + Tetrahydrobiopterin + Oxygen <=> 3,4-Dihydroxy-L-phenylalanine + 4a-Hydroxytetrahydrobiopterin (R07212, EC 1.14.16.2). Catalysed by tyrosine 3-monooxygenase: ple (126561932).
Coniferyl alcohol <=> Guaiacyl lignin (R02596, EC 1.11.1.7). Catalysed by peroxidase: 126556308; peroxiredoxin 6: Prx6a.
4-Coumaryl alcohol <=> p-Hydroxyphenyl lignin (R04007, EC 1.11.1.7). Catalysed by peroxidase: 126556308; peroxiredoxin 6: Prx6a.
Dimethylallyl diphosphate <=> tRNA containing 6-isopentenyladenosine. Dimethylallyl diphosphate + tRNA adenine <=> Diphosphate + tRNA containing 6-isopentenyladenosine (R01122, EC 2.5.1.75). Catalysed by tRNA dimethylallyltransferase: 126562625.
Menaquinol <=> 2,3-Epoxymenaquinone. 2,3-Epoxymenaquinone + Gla protein + H2O <=> Menaquinol + Gla protein precursor + CO2 + Oxygen (R09991, EC 4.1.1.90). Catalysed by vitamin K-dependent gamma-carboxylase: 126561778.
Menaquinone <=> 2,3-Epoxymenaquinone. 2,3-Epoxymenaquinone + Dithiothreitol <=> Menaquinone + Oxidized dithiothreitol + H2O (R09992, EC 1.17.4.4). Catalysed by vitamin-K-epoxide reductase (warfarin-sensitive): Vkor (126560948).
Phylloquinone <=> Vitamin K1 epoxide. Phylloquinone + Oxidized dithiothreitol + H2O <=> Vitamin K1 epoxide + Dithiothreitol (R03511, EC 1.17.4.4). Catalysed by vitamin-K-epoxide reductase (warfarin-sensitive): Vkor.
Phylloquinol <=> Vitamin K1 epoxide. Gla protein + Vitamin K1 epoxide + H2O <=> Gla protein precursor + Phylloquinol + CO2 + Oxygen (R05144, EC 4.1.1.90). Catalysed by vitamin K-dependent gamma-carboxylase: 126561778.
L-Histidine <=> Histamine. L-Histidine <=> Histamine + CO2 (R01167, EC 4.1.1.22). Catalysed by histidine decarboxylase: Hdc (126564042).
L-Glutamate <=> 2-Oxoglutarate. 2 L-Glutamate + NAD+ <=> L-Glutamine + 2-Oxoglutarate + NADH + H+ (R00093, EC 1.4.1.14). Catalysed by glutamate synthase (NADH): 126561286.
2-Oxoglutarate <=> Succinyl-CoA. 2-Oxoglutarate + CoA + NAD+ <=> Succinyl-CoA + CO2 + NADH + H+ (R08549, EC 1.2.1.105). Catalysed by 2-oxoglutarate dehydrogenase E1 component: Nc73EF (126561502); dihydrolipoyl dehydrogenase: 126568145; 2-oxoglutarate dehydrogenase E2 component (dihydrolipoamide succinyltransferase): 126557861.
L-Glutamate <=> L-Glutamyl 5-phosphate. ATP + L-Glutamate <=> ADP + L-Glutamyl 5-phosphate (R00239, EC 2.7.2.11). Catalysed by delta-1-pyrroline-5-carboxylate synthetase: P5CS (126557150).
Uroporphyrinogen I <=> Coproporphyrinogen I. Uroporphyrinogen I <=> Coproporphyrinogen I + 4 CO2 (R04972, EC 4.1.1.37). Catalysed by uroporphyrinogen decarboxylase: Urod.
Coproporphyrinogen III <=> Coproporphyrin III. Coproporphyrinogen III + 3 Oxygen <=> Coproporphyrin III + 3 Hydrogen peroxide (R04178, EC 1.3.3.15). Catalysed by protoporphyrinogen/coproporphyrinogen III oxidase: Ppox.
Heme <=> Biliverdin. Heme + 3 [Reduced NADPH---hemoprotein reductase] + 3 Oxygen <=> Biliverdin + CO + Fe2+ + 3 [Oxidized NADPH---hemoprotein reductase] + 3 H2O (R00311, EC 1.14.14.18). Catalysed by heme oxygenase 2: Ho (126558885).
Heme <=> Heme O. Heme + H2O + trans,trans-Farnesyl diphosphate <=> Heme O + Diphosphate (R07411, EC 2.5.1.141). Catalysed by heme o synthase: Cox10 (126564550).
Heme O <=> Heme A. Heme O + H2O + 2 Acceptor <=> Heme A + 2 Reduced acceptor (R07412, EC 1.17.99.9). Catalysed by heme a synthase: 126558077.
3-Phospho-D-glycerate <=> 3-Phospho-D-glyceroyl phosphate. ATP + 3-Phospho-D-glycerate <=> ADP + 3-Phospho-D-glyceroyl phosphate (R01512, EC 2.7.2.3). Catalysed by phosphoglycerate kinase: Pgk (126564763).
3-Phospho-D-glycerate <=> 3-Phosphonooxypyruvate. 3-Phospho-D-glycerate + NAD+ <=> 3-Phosphonooxypyruvate + NADH + H+ (R01513, EC 1.1.1.95). Catalysed by D-3-phosphoglycerate dehydrogenase / 2-oxoglutarate reductase: 126564970.
L-Serine <=> Pyruvate. L-Serine <=> Pyruvate + Ammonia (R00220, EC 4.3.1.19). Catalysed by threonine dehydratase: 126557936.
L-Serine <=> O-Phospho-L-serine. O-Phospho-L-serine + H2O <=> L-Serine + Orthophosphate (R00582, EC 3.1.3.3). Catalysed by phosphoserine phosphatase: aay (126568378).
O-Phospho-L-serine <=> 3-Phosphonooxypyruvate. O-Phospho-L-serine + 2-Oxoglutarate <=> 3-Phosphonooxypyruvate + L-Glutamate (R04173, EC 2.6.1.52). Catalysed by phosphoserine aminotransferase: 126558376.
L-Serine <=> L-Cysteine. L-Serine + Hydrogen sulfide <=> L-Cysteine + H2O (R00891, EC 4.2.1.22). Catalysed by cystathionine beta-synthase: 126557027.
L-Serine <=> L-Cystathionine. L-Serine + L-Homocysteine <=> L-Cystathionine + H2O (R01290, EC 4.2.1.22). Catalysed by cystathionine beta-synthase: 126557027.
L-Cystathionine <=> L-Cysteine. L-Cystathionine + H2O <=> L-Cysteine + Ammonia + 2-Oxobutanoate (R01001, EC 4.4.1.1). Catalysed by cystathionine gamma-lyase: Cth (126568501).
L-Cystathionine <=> L-Homocysteine. L-Cystathionine + H2O <=> L-Homocysteine + Ammonia + Pyruvate (R01286, EC 4.4.1.13). Catalysed by kynurenine---oxoglutarate transaminase / cysteine-S-conjugate beta-lyase / glutamine---phenylpyruvate transaminase: Kyat (126568202).
2-Oxo-5-methylthiopentanoic acid <=> Homomethionine. 2-Oxo-5-methylthiopentanoic acid + L-Amino acid <=> Homomethionine + 2-Oxo acid (R08622, EC 2.6.1.-). Catalysed by branched-chain amino acid aminotransferase: Bcat.
L-Homocysteine <=> L-Methionine. S-Methyl-L-methionine + L-Homocysteine <=> 2 L-Methionine (R11063, EC 2.1.1.10). Catalysed by homocysteine S-methyltransferase: 126565037.
D-Glycerate <=> 2-Phospho-D-glycerate. D-Glycerate + ATP <=> 2-Phospho-D-glycerate + ADP (R08572, EC 2.7.1.165). Catalysed by glycerate 2-kinase: 126564549.
2-Phospho-D-glycerate <=> Phosphoenolpyruvate. 2-Phospho-D-glycerate <=> Phosphoenolpyruvate + H2O (R00658, EC 4.2.1.11). Catalysed by enolase 1/2/3: Eno (126564716).
2-Phospho-D-glycerate <=> 3-Phospho-D-glycerate (R01518, EC 5.4.2.11). Catalysed by 2,3-bisphosphoglycerate-dependent phosphoglycerate mutase: 126558844, 126558846.
Ammonia <=> L-Glutamine. L-Glutamine + H2O <=> L-Glutamate + Ammonia (R00256, EC 3.5.1.2, 6.3.5.5). Catalysed by glutaminase: GLS (126557444); carbamoyl-phosphate synthase / aspartate carbamoyltransferase / dihydroorotase: rudimentary.
L-Proline <=> (S)-1-Pyrroline-5-carboxylate. L-Proline + NAD+ <=> (S)-1-Pyrroline-5-carboxylate + NADH + H+ (R01248, EC 1.5.1.2). Catalysed by pyrroline-5-carboxylate reductase: P5cr (126558744), P5cr-2 (126562798).
L-Proline <=> (S)-1-Pyrroline-5-carboxylate. L-Proline + NADP+ <=> (S)-1-Pyrroline-5-carboxylate + NADPH + H+ (R01251, EC 1.5.1.2). Catalysed by pyrroline-5-carboxylate reductase: P5cr, P5cr-2.
L-Proline <=> (S)-1-Pyrroline-5-carboxylate. L-Proline + Quinone <=> (S)-1-Pyrroline-5-carboxylate + Hydroquinone (R01253, EC 1.5.5.2). Catalysed by proline dehydrogenase: slgA (126557333).
ATP + Glycerol <=> ADP + sn-Glycerol 3-phosphate (R00847, EC 2.7.1.30). Catalysed by glycerol kinase: 126557477, Gk2 (126557619), Gk1 (126562056).
ADP <=> ATP. ATP + H2O <=> ADP + Orthophosphate (R00086, EC 3.6.1.15). Catalysed by nucleoside-triphosphatase: 126560917.
ATP + 1-Acylglycerol <=> ADP + 1-Acyl-sn-glycerol 3-phosphate (R02757, EC 2.7.1.94). Catalysed by acylglycerol kinase: Mulk (126562260).
Links 1-Acylglycerol and Glycerol. 1-Acylglycerol + H2O <=> Glycerol + Fatty acid (R01351, EC 3.1.1.23). Catalysed by abhydrolase domain-containing protein 16A: 126561985.
Links Glycerol and D-Glyceraldehyde. Glycerol + NAD+ <=> D-Glyceraldehyde + NADH + H+ (R01036, EC 1.1.1.21). Catalysed by aldehyde reductase: 126565094, 126568362, 126568366, 126568372, 126568373, 126568381, 126568597.
Links D-Glyceraldehyde and D-Glycerate. D-Glyceraldehyde + NAD+ + H2O <=> D-Glycerate + NADH + H+ (R01752, EC 1.2.1.3). Catalysed by aldehyde dehydrogenase (NAD+): Aldh, 126557866, 126565151; aldehyde dehydrogenase family 7 member A1: Aldh7A1.
Links Triacylglycerol and 1,2-Diacyl-sn-glycerol. Triacylglycerol + H2O <=> 1,2-Diacyl-sn-glycerol + Fatty acid (R02250, EC 3.1.1.3). Catalysed by pancreatic triacylglycerol lipase: 126556985, 126561969, 126568340.
1,2-Diacyl-sn-glycerol <=> Phosphatidate. Phosphatidate + H2O <=> 1,2-Diacyl-sn-glycerol + Orthophosphate (R02239, EC 3.1.3.4). Catalysed by phospholipid phosphatase: 126562452, 126565087; phosphatidate phosphatase LPIN: Lpin (126561453); diacylglycerol diphosphate phosphatase / phosphatidate phosphatase: 126558509.
Phosphatidylserine <=> Phosphatidylethanolamine. Phosphatidylserine <=> Phosphatidylethanolamine + CO2 (R02055, EC 4.1.1.65). Catalysed by phosphatidylserine decarboxylase: Pisd (126557889).
Phosphatidylethanolamine <=> Phosphatidate. Phosphatidylethanolamine + H2O <=> Ethanolamine + Phosphatidate (R02051, EC 3.1.4.4). Catalysed by phospholipase D1/2: Pld (126568771); phospholipase D3/4: 126557298.
Phosphatidate <=> CDP-diacylglycerol. CTP + Phosphatidate <=> Diphosphate + CDP-diacylglycerol (R01799, EC 2.7.7.41). Catalysed by phosphatidate cytidylyltransferase: Cds (126560911).
Phosphatidylcholine <=> Phosphatidate. Phosphatidylcholine + H2O <=> Phosphatidate + Choline (R01310, EC 3.1.4.4). Catalysed by phospholipase D1/2: Pld; phospholipase D3/4: 126557298.
